AGORA2 Bacillus subtilis str 168: Arginine and proline metabolism
Organism: Bacillus subtilis str 168
31 reactions and 36 genes.

1. 1-Pyrroline-4-hydroxy-2-carboxylate aminohydrolase (decyclizing) (1P4H2CBXLAH), EC 3.5.4.22
   1-Pyrroline-4-hydroxy-2-carboxylate + H2O + H+ ⇌ 2,5-Dioxopentanoate + Ammonium  (cytosol)
   Genes: g.423.peg.1320

2. N-acetylornithine carbamoyltransferase (ACOCT), EC 2.1.3.9
   N(2)-acetyl-L-ornithine + Carbamoyl phosphate → N-Acetyl-L-citrulline + phosphate  (cytosol)
   Genes: 224308.1.peg.1126

3. acetylornithine transaminase (ACOTA), EC 2.6.1.11
   N(2)-acetyl-L-ornithine + 2-Oxoglutarate ⇌ 2-acetamido-5-oxopentanoate + L-glutamate  (cytosol)
   Genes: 224308.113.1150_7.peg

4. glutamate 5-kinase (GLU5K), EC 2.7.2.11
   ATP + L-glutamate → ADP + L-Glutamate 5-phosphate  (cytosol)
   Genes: 224308.113.1356.peg or 224308.113.1908.peg

5. Glutamate-5-semialdehyde dehydrogenase, reversible (G5SDr), EC 1.2.1.41
   L-Glutamate 5-phosphate + H+ + NADPH ⇌ L-Glutamate 5-semialdehyde + NADP+ + phosphate  (cytosol)
   Genes: 224308.113.1357.peg

6. ornithine transacetylase (ORNTAC), EC 2.3.1.35
   N(2)-acetyl-L-ornithine + L-glutamate ⇌ N-acetyl-L-glutamate(2-) + Ornithine  (cytosol)
   Genes: 224308.113.2042_17.peg

7. acetylglutamate kinase (ACGK), EC 2.7.2.8
   N-acetyl-L-glutamate(2-) + ATP → N-acetyl-L-gamma-glutamyl phosphate(3-) + ADP  (cytosol)
   Genes: 224308.113.1151_19_1.peg

8. putative succinylornthine synthesis (hypothetical reaction) (HYPSUCORNS)
   Ornithine + Succinate → H2O + N2-Succinyl-L-ornithine  (cytosol)

9. ornithine transaminase (ORNTA), EC 2.6.1.13
   2-Oxoglutarate + Ornithine → L-Glutamate 5-semialdehyde + L-glutamate  (cytosol)
   Genes: g.423.peg.3890

10. Adenosylmethionine Decarboxylase (ADMDCr), EC 4.1.1.50
   S-Adenosyl-L-methionine + H+ ⇌ S-Adenosylmethioninamine + CO2  (cytosol)
   Genes: g.423.peg.2644

11. allophanate hydrolase (ALPHNH), EC 3.5.1.54
   Allophanate + H2O + 3 H+ → 2 CO2 + 2 Ammonium  (cytosol)
   Genes: g.423.peg.3245 and (g.423.peg.3820 or g.423.peg.3245)

12. arginine decarboxylase (ARGDC), EC 4.1.1.19
   L-arginine + H+ → agmatinium(2+) + CO2  (cytosol)
   Genes: g.423.peg.196

13. agmatinase (AGMT), EC 3.5.3.11
   agmatinium(2+) + H2O → Putrescine + Urea  (cytosol)
   Genes: g.423.peg.3536

14. urease (UREA), EC 3.5.1.5
   H2O + 2 H+ + Urea → CO2 + 2 Ammonium  (cytosol)
   Genes: g.423.peg.3325 and g.423.peg.3702 and g.423.peg.3607

15. L-Erythro-4-Hydroxyglutamate:2-Oxoglutarate Aminotransferase (EHGLAT), EC 2.6.1.1
   2-Oxoglutarate + erythro-4-hydroxy-L-glutamate(1-) → 4-hydroxy-2-oxoglutarate(2-) + L-glutamate  (cytosol)
   Genes: g.423.peg.3026 or g.423.peg.1749 or g.423.peg.3767 or g.423.peg.82

16. 2-dehydro-3-deoxy-phosphogluconate aldolase (DDPGA), EC 4.1.2.14
   4-hydroxy-2-oxoglutarate(2-) ⇌ glyoxylate + Pyruvate  (cytosol)
   Genes: (g.423.peg.1805 and g.423.peg.1805) or g.423.peg.1805

17. gamma-glutamyl-gamma aminobutyric acid dehydrogenase (GGGABADr), EC 1.2.1.-
   gamma-glutamyl-gamma-butyraldehyde + H2O + NADP+ ⇌ gamma-glutamyl-gamma aminobutyric acid + 2 H+ + NADPH  (cytosol)
   Genes: g.423.peg.558

18. Gamma-glutamyl-gamma aminobutyric acid dehydrogenase, NAD (GGGABARr), EC 1.2.1.-
   gamma-glutamyl-gamma-butyraldehyde + H2O + NAD+ ⇌ gamma-glutamyl-gamma aminobutyric acid + 2 H+ + NADH  (cytosol)
   Genes: g.423.peg.558

19. methylthioadenosine nucleosidase (MTAN), EC 3.2.2.16
   5-Methylthioadenosine + H2O → 5-Methylthio-D-ribose + Adenine  (cytosol)
   Genes: g.423.peg.2849 and g.423.peg.2849

20. 5-methylthioribose kinase (MTRK), EC 2.7.1.100
   5-Methylthio-D-ribose + ATP → 5-Methylthio-5-deoxy-D-ribose 1-phosphate + ADP + H+  (cytosol)
   Genes: g.423.peg.575

21. 5-Methylthioribose-1-Phosphate Isomerase (MTRI), EC 5.3.1.23
   5-Methylthio-5-deoxy-D-ribose 1-phosphate ⇌ 5-Methylthio-5-deoxy-D-ribulose 1-phosphate  (cytosol)
   Genes: g.423.peg.719

22. 5-Methylthio-5-Deoxy-D-Ribulose 1-Phosphate Dehydratase (MDRPD), EC 4.2.1.109
   5-Methylthio-5-deoxy-D-ribulose 1-phosphate → 2,3-diketo-5-methylthio-1-phosphopentane + H2O  (cytosol)
   Genes: g.423.peg.197

23. Nitric Oxide Synthase (Intermediate Forming) (NOS1), EC 1.14.13.39
   L-arginine + H+ + NADPH + O2 → H2O + NADP+ + N-(omega)-Hydroxyarginine  (cytosol)
   Genes: g.423.peg.4179

24. N-(omega)-Hydroxyarginine,NADPH:oxygen oxidoreductase (nitric-oxide-forming) (NWHARGOX), EC 1.14.13.165
   NADPH + 2 N-(omega)-Hydroxyarginine + 2 O2 → 2 L-citrulline + 2 H2O + H+ + NADP+ + 2 Nitric oxide  (cytosol)
   Genes: g.423.peg.4179

25. L-ProlineNADP+ 5-oxidoreductase (P5CRyr), EC 1.5.1.2
   NADP+ + L-proline ⇌ 1-Pyrroline-5-carboxylate + 2 H+ + NADPH  (cytosol)
   Genes: 224308.1.peg.1293 or 224308.1.peg.1852 or 224308.1.peg.2385

26. L-ProlineNAD+ 5-Oxidoreductase (PRO1x), EC 1.5.1.2, 1.5.99.8
   NAD+ + L-proline → 1-Pyrroline-5-carboxylate + 2 H+ + NADH  (cytosol)
   Genes: g.423.peg.582 or (g.423.peg.1107 or g.423.peg.1446)

27. Proline Dehydrogenase (PROD2), EC 1.5.-.-, 1.5.99.8
   FAD + L-proline → 1-Pyrroline-5-carboxylate + FADH2 + H+  (cytosol)
   Genes: g.423.peg.2358 or g.423.peg.2566

28. N-succinyl-L-citrulline desuccinylase (spontaneous) (SUCCITRDSs)
   H2O + N-succinyl-L-citrulline → L-citrulline + H+ + Succinate  (cytosol)

29. L-hydroxyproline oxidase (NAD), reversible (HPROxr), EC 1.5.1.2, 1.5.1.12
   L-1-Pyrroline-3-hydroxy-5-carboxylate + 2 H+ + NADH ⇌ trans-4-hydroxy-L-proline + NAD+  (cytosol)
   Genes: g.423.peg.582

30. L-hydroxyproline oxidase (NADP), reversible (HPROyr), EC 1.5.1.2, 1.5.1.12
   L-1-Pyrroline-3-hydroxy-5-carboxylate + 2 H+ + NADPH ⇌ trans-4-hydroxy-L-proline + NADP+  (cytosol)
   Genes: g.423.peg.582

31. Proline dehydrogenase (trans-4-Hydroxy-L-proline), irreversible (PROD3i)
   trans-4-hydroxy-L-proline + FAD → L-1-Pyrroline-3-hydroxy-5-carboxylate + FADH2 + H+  (cytosol)
   Genes: g.423.peg.2358 or g.423.peg.2566

Genes: g.423.peg.1320, 224308.113.1151_19_1.peg, 224308.1.peg.1126, 224308.113.1150_7.peg, g.423.peg.2644, g.423.peg.3536, g.423.peg.3245, g.423.peg.3820, g.423.peg.196, g.423.peg.1805, g.423.peg.3026, g.423.peg.1749, g.423.peg.3767, g.423.peg.82, 224308.113.1357.peg, g.423.peg.558, 224308.113.1356.peg, 224308.113.1908.peg, g.423.peg.582, g.423.peg.197, g.423.peg.2849, g.423.peg.719, g.423.peg.575, g.423.peg.4179, g.423.peg.3890, 224308.113.2042_17.peg, 224308.1.peg.1293, 224308.1.peg.1852, 224308.1.peg.2385, g.423.peg.1107, g.423.peg.1446, g.423.peg.2358, g.423.peg.2566, g.423.peg.3325, g.423.peg.3702, g.423.peg.3607